Lipopolysaccharide Biosynthesis / Recycling in Hippea maritima DSM 10411
Subsystem of KBase model GCF_000194135.1, a genome-scale metabolic model of Hippea maritima DSM 10411. It holds 10 reactions.
The model file names no subsystems; reactions are grouped by the subsystem or pathway that their identifiers have in BiGG, VMH, KEGG or MetaCyc, so a group may be only a fragment of its pathway.

- ATP + heptosyl-heptosyl-kdo2-lipidA -> ADP + 4 H+ + phospho-heptosyl-heptosyl-kdo2-lipidA in the cytosol. LPS heptose kinase I (LPS core synthesis), no gene assigned.
- ADP-L-glycero-D-manno-heptose + phospho-heptosyl-heptosyl-kdo2-lipidA -> ADP + heptosyl-phospho-heptosyl-heptosyl-kdo2-lipidA in the cytosol. heptosyltransferase III (LPS core synthesis), no gene assigned.
- ATP + heptosyl-phospho-heptosyl-heptosyl-kdo2-lipidA -> ADP + H+ + phospho-heptosyl-phospho-heptosyl-heptosyl-kdo2-lipidA in the cytosol. LPS heptose kinase II (LPS core synthesis), no gene assigned.
- CMP-KDO + phospho-heptosyl-phospho-heptosyl-heptosyl-kdo2-lipidA -> CMP + H+ + kdo-phospho-heptosyl-phospho-heptosyl-heptosyl-kdo2-lipidA in the cytosol. 3-deoxy-D-manno-octulosonic acid transferase III (LPS core biosynthesis), no gene assigned.
- 4 H+ + dTDP-rhamnose + kdo-phospho-heptosyl-phospho-heptosyl-heptosyl-kdo2-lipidA -> dTDP + inner core oligosaccharide lipid A in the cytosol. rhamnosyltransferase I (LPS core biosynthesis), no gene assigned.
- UDP-glucose + inner core oligosaccharide lipid A -> UDP + 4 H+ + glucosyl-inner core oligosaccharide lipid A in the cytosol. glucosyltransferase I (LPS core synthesis), no gene assigned.
- UDP-glucose + glucosyl-inner core oligosaccharide lipid A -> UDP + galactosyl-glucosyl-inner core oligosaccharide lipid A in the cytosol. galactosyltransferase I (LPS core synthesis), no gene assigned.
- UDP-glucose + galactosyl-glucosyl-inner core oligosaccharide lipid A -> UDP + glucosyl-galactosyl-glucosyl-inner core oligosaccharide lipid A in the cytosol. glucosyltransferase II (LPS core synthesis), no gene assigned.
- UDP-glucose + glucosyl-galactosyl-glucosyl-inner core oligosaccharide lipid A -> UDP + glucosyl-glucosyl-galactosyl-glucosyl-inner core oligosaccharide lipid A in the cytosol. glucosyltransferase III (LPS core synthesis), no gene assigned.
- ADP-L-glycero-D-manno-heptose + glucosyl-glucosyl-galactosyl-glucosyl-inner core oligosaccharide lipid A -> ADP + core oligosaccharide lipid A in the cytosol. heptosyltransferase IV (LPS core synthesis), no gene assigned.